Lysine biosynthesis in Streptococcus pyogenes serotype M1 (strain ATCC BAA-947 / MGAS5005)
Subsystem of Path2Models BMID000000140882, a genome-scale metabolic model of Streptococcus pyogenes serotype M1 (strain ATCC BAA-947 / MGAS5005). It holds 2 reactions and 5 genes.
The model assigns no subsystems; reactions are grouped by the KEGG pathway of their KEGG reaction, so a group may be only a fragment of its pathway. Arrows are two-way because the pipeline did not curate directions.

reaction | equation | compartment | EC | gene rule | PMID
UDP-N-acetylmuramoyl-L-alanyl-D-glutamyl-meso-2,6-diaminoheptanedioate:D-alanyl-D-alanine ligase(ADP-forming) | H(+) + UDP-N-acetylmuramoyl-L-alanyl-D-glutamyl-6-carboxy-L-lysyl-D-alanyl-D-alanine + ADP + phosphate <=> UDP-N-acetylmuramoyl-L-alanyl-D-gamma-glutamyl-meso-2,6-diaminoheptanedioate(4-) + ATP + D-alanyl-D-alanine | intracellular | 6.3.2.10, 6.3.2.15 | M5005_Spy_1157 or MetaCyc_GHFC_1216_MONOMER | -
UDP-N-acetylmuramoyl-L-alanyl-D-glutamate:(L)-meso-2,6-diaminoheptanedioate gamma-ligase (ADP-forming) | H(+) + UDP-N-acetylmuramoyl-L-alanyl-D-gamma-glutamyl-meso-2,6-diaminoheptanedioate(4-) + ADP + phosphate <=> ATP + meso-2,6-diaminopimelic acid dizwitterion + UDP-N-acetylmuramoyl-L-alanyl-D-glutamate(4-) | intracellular | 6.3.2.13 | M5005_Spy_0760 or MetaCyc_GHFC_381_MONOMER or MetaCyc_GHFC_819_MONOMER | -

Genes: M5005_Spy_1157, MetaCyc_GHFC_1216_MONOMER, M5005_Spy_0760, MetaCyc_GHFC_381_MONOMER, MetaCyc_GHFC_819_MONOMER